A KEGG organism pathway
Organism: Chlamydia trachomatis RC-J/943 (Prokaryotes > Bacteria > Chlamydiota > Chlamydia)
Derived from the reference map by orthology, which does not show that the pathway is active here.

Reactions:
* D-Alanine => D-Alanyl-D-alanine. ATP + 2 D-Alanine <=> ADP + Orthophosphate + D-Alanyl-D-alanine (R01150, EC 6.3.2.4). Catalysed by D-alanine-D-alanine ligase: CTRC943_04035.
* D-Glutamate => UDP-N-acetylmuramoyl-L-alanyl-D-glutamate. ATP + UDP-N-acetylmuramoyl-L-alanine + D-Glutamate <=> ADP + Orthophosphate + UDP-N-acetylmuramoyl-L-alanyl-D-glutamate (R02783, EC 6.3.2.9). Catalysed by UDP-N-acetylmuramoylalanine--D-glutamate ligase: murD (CTRC943_04015).
* LL-2,6-Diaminoheptanedioate <=> meso-2,6-Diaminoheptanedioate (R02735, EC 5.1.1.7). Catalysed by diaminopimelate epimerase: dapF (CTRC943_02235).

Name of this pathway: D-Amino acid metabolism - Chlamydia trachomatis RC-J/943
KEGG pathway ctcj00470
Class: Metabolism > Metabolism of other amino acids
